A KEGG organism pathway
Organism: Sinorhizobium meliloti AK83 (Prokaryotes > Bacteria > Alphaproteobacteria > Sinorhizobium)
Genes are placed on KEGG's reference pathway by orthology. The organism may not use every step.

Genes:
- Sinme_3846: Sulphatase-modifying factor protein [K13444; EC 1.8.3.7]
- Sinme_4878: Beta-N-acetylhexosaminidase [K12373; EC 3.2.1.52]
- Sinme_1896: Beta-mannosidase [K01192; EC 3.2.1.25]

This pathway is Lysosome - Sinorhizobium meliloti AK83.
KEGG pathway smk04142
Class: Cellular Processes > Transport and catabolism

Lysosomes are membrane-delimited organelles in animal cells serving as the cell's main digestive compartment to which all sorts of macromolecules are delivered for degradation. They contain more than 40 hydrolases in an acidic environment (pH of about 5). After synthesis in the ER, lysosomal enzymes are decorated with mannose-6-phosphate residues, which are recognized by mannose-6-phosphate receptors in the trans-Golgi network. They are packaged into clathrin-coated vesicles and are transported to late endosomes. Substances for digestion are acquired by the lysosomes via a series of processes including endocytosis, phagocytosis, and autophagy.
